palmitate biosynthesis I (type I fatty acid synthase) in an organism or community that the file does not name
Subsystem of C_symbiosum (DriesClose/Validation-PaRMMoSaHN), a genome-scale metabolic model of an organism or community that the file does not name. It holds 40 reactions and 13 genes.

reaction | equation | compartment | EC | gene rule | PMID
Butyryl-[acyl-carrier protein]:malonyl-CoA C-acyltransferase(decarboxylating, oxoacyl- and enoyl-reducing) | H+ + NADH + But-2-enoyl-[acyl-carrier protein] => NAD + Butyryl-ACP | cytosol | 1.3.1.9 | NOEMGP_04060 or NOEMGP_09950 or NOEMGP_10575 or NOEMGP_11080 or NOEMGP_14425 or NOEMGP_14435 | -
butyryl-[acyl-carrier protein]:malonyl-[acyl-carrier-protein] C-acyltransferase (decarboxylating) | H+ + Butyryl-ACP + Malonyl-acyl-carrierprotein- => CO2 + 3-Oxohexanoyl-[acp] + ACP | cytosol | 2.3.1.179, 2.3.1.41 | NOEMGP_04060 or NOEMGP_04080 or NOEMGP_09950 or NOEMGP_10575 or NOEMGP_11080 or NOEMGP_14415 or NOEMGP_14435 or NOEMGP_14440 | -
(3R)-3-Hydroxyhexanoyl-[acyl-carrier-protein]:NADP+ oxidoreductase | NADP + D-3-Hydroxyhexanoyl-[acp] <=> H+ + NADPH + 3-Oxohexanoyl-[acp] | cytosol | 2.3.1.85, 2.3.1.86 | NOEMGP_04060 or NOEMGP_09950 or NOEMGP_10575 or NOEMGP_11080 or NOEMGP_14435 | -
acetyl-CoA:[acyl-carrier-protein] S-acetyltransferase | Acetyl-CoA + ACP <=> CoA + Acetyl-ACP | cytosol | 2.3.1.180 | NOEMGP_04060 or NOEMGP_04080 or NOEMGP_09950 or NOEMGP_10575 or NOEMGP_11080 or NOEMGP_14415 or NOEMGP_14435 | -
Acyl-[acyl-carrier-protein]:malonyl-[acyl-carrier-protein] C-acyltransferase (decarboxylating) | H+ + Malonyl-acyl-carrierprotein- + Acetyl-ACP => CO2 + Acetoacetyl-ACP + ACP | cytosol | 2.3.1.179, 2.3.1.41 | NOEMGP_04060 or NOEMGP_04080 or NOEMGP_09950 or NOEMGP_10575 or NOEMGP_11080 or NOEMGP_14415 or NOEMGP_14435 or NOEMGP_14440 | -
(3R)-3-Hydroxybutanoyl-[acyl-carrier protein]:NADP+ oxidoreductase | NADP + (R)-3-Hydroxybutanoyl-[acyl-carrier protein] <=> H+ + NADPH + Acetoacetyl-ACP | cytosol | 2.3.1.85, 2.3.1.86 | NOEMGP_04060 or NOEMGP_09950 or NOEMGP_10575 or NOEMGP_11080 or NOEMGP_14435 | -
Malonyl-CoA:[acyl-carrier-protein] S-malonyltransferase | Malonyl-CoA + ACP => CoA + Malonyl-acyl-carrierprotein- | cytosol | 2.3.1.85, 2.3.1.86 | NOEMGP_04060 or NOEMGP_09950 or NOEMGP_10575 or NOEMGP_11080 or NOEMGP_14430 or NOEMGP_14435 | -
Octanoyl-[acyl-carrier protein]:malonyl-[acyl-carrier-protein] C-acyltransferase (decarboxylating) | H+ + Octanoyl-ACP + Malonyl-acyl-carrierprotein- => CO2 + 3-oxodecanoyl-acp + ACP | cytosol | 2.3.1.179, 2.3.1.41 | NOEMGP_04060 or NOEMGP_04080 or NOEMGP_09950 or NOEMGP_10575 or NOEMGP_11080 or NOEMGP_14415 or NOEMGP_14435 or NOEMGP_14440 | -
(3R)-3-Hydroxydecanoyl-[acyl-carrier-protein]:NADP+ oxidoreductase | H+ + NADPH + 3-oxodecanoyl-acp => NADP + (R)-3-Hydroxydecanoyl-[acyl-carrier protein] | cytosol | 2.3.1.85, 2.3.1.86 | NOEMGP_04060 or NOEMGP_09950 or NOEMGP_10575 or NOEMGP_11080 or NOEMGP_14435 | -
(3R)-3-Hydroxybutanoyl-[acyl-carrier-protein] hydro-lyase | (R)-3-Hydroxydecanoyl-[acyl-carrier protein] <=> H2O + (2E)-Decenoyl-[acp] | cytosol | 2.3.1.85, 2.3.1.86 | NOEMGP_04060 or NOEMGP_09950 or NOEMGP_10575 or NOEMGP_11080 or NOEMGP_14435 or NOEMGP_14450 | -
Decanoyl-[acyl-carrier protein]:malonyl-CoA C-acyltransferase(decarboxylating, oxoacyl- and enoyl-reducing) | H+ + NADH + (2E)-Decenoyl-[acp] => NAD + Decanoyl-ACP | cytosol | 1.3.1.9 | NOEMGP_04060 or NOEMGP_09950 or NOEMGP_10575 or NOEMGP_11080 or NOEMGP_14425 or NOEMGP_14435 | -
Decanoyl-[acyl-carrier protein]:malonyl-[acyl-carrier-protein] C-acyltransferase (decarboxylating) | H+ + Decanoyl-ACP + Malonyl-acyl-carrierprotein- => CO2 + 3-oxododecanoyl-acp + ACP | cytosol | 2.3.1.179, 2.3.1.41 | NOEMGP_04060 or NOEMGP_04080 or NOEMGP_09950 or NOEMGP_10575 or NOEMGP_11080 or NOEMGP_14415 or NOEMGP_14435 or NOEMGP_14440 | -
(3R)-3-Hydroxydodecanoyl-[acyl-carrier-protein]:NADP+ oxidoreductase | NADP + D-3-Hydroxydodecanoyl-[acp] <=> H+ + NADPH + 3-oxododecanoyl-acp | cytosol | 2.3.1.85, 2.3.1.86 | NOEMGP_04060 or NOEMGP_09950 or NOEMGP_10575 or NOEMGP_11080 or NOEMGP_14435 | -
fatty-acyl-ACP hydrolase | H2O + Decanoyl-ACP => H+ + ACP + Decanoate | cytosol | 3.1.2.14 | - | -
Decanoyl-[acyl-carrier protein]:malonyl-CoA C-acyltransferase(decarboxylating, oxoacyl- and enoyl-reducing and thioester-hydrolysing) | H+ + NADPH + (2E)-Decenoyl-[acp] => NADP + Decanoyl-ACP | cytosol | 2.3.1.86, 2.3.1.85 | NOEMGP_04060 or NOEMGP_10575 or NOEMGP_14435 | -
Tetradecanoyl-[acyl-carrier protein]:malonyl-[acyl-carrier-protein] C-acyltransferase (decarboxylating) | H+ + Myristoyl-ACP + Malonyl-acyl-carrierprotein- => CO2 + 3-oxohexadecanoyl-acp + ACP | cytosol | 2.3.1.179, 2.3.1.41 | NOEMGP_04060 or NOEMGP_04080 or NOEMGP_09950 or NOEMGP_10575 or NOEMGP_11080 or NOEMGP_14415 or NOEMGP_14435 or NOEMGP_14440 | -
(3R)-3-Hydroxypalmitoyl-[acyl-carrier-protein]:NADP+ oxidoreductase | NADP + R-3-hydroxypalmitoyl-acyl-carrierprotein- <=> H+ + NADPH + 3-oxohexadecanoyl-acp | cytosol | 2.3.1.85, 2.3.1.86 | NOEMGP_04060 or NOEMGP_09950 or NOEMGP_10575 or NOEMGP_11080 or NOEMGP_14435 | -
dodecanoyl-[acyl-carrier-protein]:malonyl-[acyl-carrier-protein] C-acyltransferase (decarboxylating) | H+ + Dodecanoyl-ACP + Malonyl-acyl-carrierprotein- => CO2 + 3-oxotetradecanoyl-acp + ACP | cytosol | 2.3.1.179, 2.3.1.41 | NOEMGP_04060 or NOEMGP_04080 or NOEMGP_09950 or NOEMGP_10575 or NOEMGP_11080 or NOEMGP_14415 or NOEMGP_14435 or NOEMGP_14440 | -
(3R)-3-Hydroxytetradecanoyl-[acyl-carrier-protein]:NADP+ oxidoreductase | NADP + HMA <=> H+ + NADPH + 3-oxotetradecanoyl-acp | cytosol | 2.3.1.85, 2.3.1.86 | NOEMGP_04060 or NOEMGP_09950 or NOEMGP_10575 or NOEMGP_11080 or NOEMGP_14435 | -
hexanoyl-[acyl-carrier protein]:malonyl-[acyl-carrier-protein] C-acyltransferase (decarboxylating) | H+ + Hexanoyl-ACP + Malonyl-acyl-carrierprotein- => CO2 + 3-oxooctanoyl-acp + ACP | cytosol | 2.3.1.179, 2.3.1.41 | NOEMGP_04060 or NOEMGP_04080 or NOEMGP_09950 or NOEMGP_10575 or NOEMGP_11080 or NOEMGP_14415 or NOEMGP_14435 or NOEMGP_14440 | -
(3R)-3-Hydroxyoctanoyl-[acyl-carrier-protein]:NADP+ oxidoreductase | NADP + (R)-3-Hydroxyoctanoyl-[acyl-carrier protein] <=> H+ + NADPH + 3-oxooctanoyl-acp | cytosol | 2.3.1.85, 2.3.1.86 | NOEMGP_04060 or NOEMGP_09950 or NOEMGP_10575 or NOEMGP_11080 or NOEMGP_14435 | -
Dodecanoyl-[acyl-carrier protein]:malonyl-CoA C-acyltransferase(decarboxylating, oxoacyl- and enoyl-reducing) | H+ + NADH + (2E)-Dodecenoyl-[acp] => NAD + Dodecanoyl-ACP | cytosol | 1.3.1.9 | NOEMGP_04060 or NOEMGP_09950 or NOEMGP_10575 or NOEMGP_11080 or NOEMGP_14425 or NOEMGP_14435 | -
Dodecanoyl-[acyl-carrier-protein] hydrolase | H2O + Dodecanoyl-ACP => H+ + ACP + ddca | cytosol | 3.1.2.21 | NOEMGP_01235 or NOEMGP_14025 | -
(3R)-3-Hydroxybutanoyl-[acyl-carrier-protein] hydro-lyase | D-3-Hydroxyhexanoyl-[acp] <=> H2O + (2E)-Hexenoyl-[acp] | cytosol | 2.3.1.85, 2.3.1.86 | NOEMGP_04060 or NOEMGP_09950 or NOEMGP_10575 or NOEMGP_11080 or NOEMGP_14435 or NOEMGP_14450 | -
Hexanoyl-[acyl-carrier protein]:malonyl-CoA C-acyltransferase(decarboxylating, oxoacyl- and enoyl-reducing) | H+ + NADH + (2E)-Hexenoyl-[acp] => NAD + Hexanoyl-ACP | cytosol | 1.3.1.9 | NOEMGP_04060 or NOEMGP_09950 or NOEMGP_10575 or NOEMGP_11080 or NOEMGP_14425 or NOEMGP_14435 | -
Hexanoyl-[acyl-carrier protein]:oxoacyl- and enoyl-reducing and thioester-hydrolysing) | H+ + NADPH + (2E)-Hexenoyl-[acp] => NADP + Hexanoyl-ACP | cytosol | 2.3.1.86, 2.3.1.85 | NOEMGP_04060 or NOEMGP_10575 or NOEMGP_14425 or NOEMGP_14435 | -
(3R)-3-Hydroxypalmitoyl-[acyl-carrier-protein] hydro-lyase | R-3-hydroxypalmitoyl-acyl-carrierprotein- <=> H2O + (2E)-Hexadecenoyl-[acp] | cytosol | 2.3.1.85, 2.3.1.86 | NOEMGP_04060 or NOEMGP_09950 or NOEMGP_10575 or NOEMGP_11080 or NOEMGP_14435 or NOEMGP_14450 | -
Hexadecanoyl-[acyl-carrier protein]:malonyl-CoA C-acyltransferase(decarboxylating, oxoacyl- and enoyl-reducing) | H+ + NADH + (2E)-Hexadecenoyl-[acp] => NAD + hexadecanoyl-acp | cytosol | 1.3.1.9 | NOEMGP_04060 or NOEMGP_09950 or NOEMGP_10575 or NOEMGP_11080 or NOEMGP_14425 or NOEMGP_14435 | -
Hexadecanoyl-[acyl-carrier protein:malonyl-CoA C-acyltransferase(decarboxylating, oxoacyl- and enoyl-reducing and thioester-hydrolysing) | H+ + NADPH + (2E)-Hexadecenoyl-[acp] => NADP + hexadecanoyl-acp | cytosol | 2.3.1.86, 2.3.1.85 | NOEMGP_04060 or NOEMGP_10575 or NOEMGP_14435 | -
(3R)-3-Hydroxybutanoyl-[acyl-carrier-protein] hydro-lyase | (R)-3-Hydroxyoctanoyl-[acyl-carrier protein] => H2O + (2E)-Octenoyl-[acp] | cytosol | 2.3.1.85, 2.3.1.86 | NOEMGP_04060 or NOEMGP_09950 or NOEMGP_10575 or NOEMGP_11080 or NOEMGP_14435 or NOEMGP_14450 | -
Octanoyl-[acyl-carrier protein]:malonyl-CoA C-acyltransferase(decarboxylating, oxoacyl- and enoyl-reducing) | H+ + NADH + (2E)-Octenoyl-[acp] => NAD + Octanoyl-ACP | cytosol | 1.3.1.9 | NOEMGP_04060 or NOEMGP_09950 or NOEMGP_10575 or NOEMGP_11080 or NOEMGP_14425 or NOEMGP_14435 | -
fatty-acyl-ACP hydrolase | H2O + Octanoyl-ACP => H+ + ACP + octanoate | cytosol | 3.1.2.14 | - | -
Octanoyl-[acyl-carrier protein]:malonyl-CoA C-acyltransferase(decarboxylating, oxoacyl- and enoyl-reducing and thioester-hydrolysing) | H+ + NADPH + (2E)-Octenoyl-[acp] => NADP + Octanoyl-ACP | cytosol | 2.3.1.86, 2.3.1.85 | NOEMGP_04060 or NOEMGP_10575 or NOEMGP_14425 or NOEMGP_14435 | -
(3R)-3-Hydroxypalmitoyl-[acyl-carrier-protein] hydro-lyase | HMA <=> H2O + (2E)-Tetradecenoyl-[acp] | cytosol | 2.3.1.85, 2.3.1.86 | NOEMGP_04060 or NOEMGP_09950 or NOEMGP_10575 or NOEMGP_11080 or NOEMGP_14435 or NOEMGP_14450 | -
Tetradecanoyl-[acyl-carrier protein]:malonyl-CoA C-acyltransferase(decarboxylating, oxoacyl- and enoyl-reducing) | H+ + NADH + (2E)-Tetradecenoyl-[acp] => NAD + Myristoyl-ACP | cytosol | 1.3.1.9 | NOEMGP_04060 or NOEMGP_09950 or NOEMGP_10575 or NOEMGP_11080 or NOEMGP_14425 or NOEMGP_14435 | -
fatty-acyl-ACP hydrolase | H2O + Myristoyl-ACP => H+ + ACP + Myristic acid | cytosol | 3.1.2.14 | - | -
Tetradecanoyl-[acyl-carrier protein]:malonyl-CoA C-acyltransferase(decarboxylating, oxoacyl- and enoyl-reducing and thioester-hydrolysing) | H+ + NADPH + (2E)-Tetradecenoyl-[acp] => NADP + Myristoyl-ACP | cytosol | 2.3.1.86, 2.3.1.85 | NOEMGP_04060 or NOEMGP_10575 or NOEMGP_14435 | -
Dodecanoyl-[acyl-carrier protein]: malonyl-CoA C-acyltransferase(decarboxylating, oxoacyl- and enoyl-reducing and thioester-hydrolysing) | H+ + NADPH + (2E)-Dodecenoyl-[acp] => NADP + Dodecanoyl-ACP | cytosol | 2.3.1.86, 2.3.1.85 | NOEMGP_04060 or NOEMGP_10575 or NOEMGP_14425 or NOEMGP_14435 | -
fatty-acyl-ACP hydrolase | H2O + Octadecanoyl-ACP => H+ + ACP + ocdca | cytosol | 3.1.2.14 | - | -
RXN-9548 | H2O + Stearoyl-[acyl-carrier protein] => H+ + ACP + ocdca | cytosol | 3.1.2.14 | - | -

Genes: NOEMGP_04060, NOEMGP_09950, NOEMGP_10575, NOEMGP_11080, NOEMGP_14425, NOEMGP_14435, NOEMGP_14450, NOEMGP_04080, NOEMGP_14415, NOEMGP_14440, NOEMGP_14430, NOEMGP_01235, NOEMGP_14025